One subsystem of P3_G8 (Mvgnu/glyclact), a genome-scale metabolic model of an organism or community that the file does not name: 11 reactions and 6 genes.
The model file names no subsystems; reactions are grouped by the subsystem or pathway that their identifiers have in BiGG, VMH, KEGG or MetaCyc, so a group may be only a fragment of its pathway.

1. 4 hydroxyphenylacetate 3 monooxygenase FADH2, EC 1.14.14.9
   4-Hydroxyphenylacetate + FADH2 + O2 → 3-4-Dihydroxyphenylacetate + FAD + H2O  (cytosol)
   Genes: MAJGOJGM_01000

2. 3 4 dihydroxyphenylacetate 2 3 dioxygenase, EC 1.13.11.15
   3-4-Dihydroxyphenylacetate + O2 → 2-Hydroxy-5-carboxymethylmuconate-Semialdehyde + H+  (cytosol)

3. 4 carboxy 2 hydroxymuconate 6 semialdehyde dehydrogenase, EC 1.1.1.312, 1.2.1.60
   2-Hydroxy-5-carboxymethylmuconate-Semialdehyde + H2O + NAD+ → 5-Carboxymethyl-2-hydroxymuconate + 2 H+ + NADH  (cytosol)
   Genes: MAJGOJGM_04889

4. 5 carboxymethyl 2 hydroxymuconate delta isomerase, EC 5.3.3.10
   5-Carboxymethyl-2-hydroxymuconate → 5-Carboxy-2-oxohept-3-enedioate  (cytosol)

5. 5 carboxy 2 oxohept 3 enedioate decarboxylation
   5-Carboxy-2-oxohept-3-enedioate + H+ → 2-Hydroxyhepta-2-4-dienedioate + CO2  (cytosol)
   Genes: MAJGOJGM_05064 or MAJGOJGM_06866

6. 2hh24dd hydratase
   2-Hydroxyhepta-2-4-dienedioate + H2O → 4-Hydroxy-2-ketopimelate  (cytosol)
   Genes: MAJGOJGM_00610

7. 4h2kpi Lyase, EC 4.1.2.52
   4-Hydroxy-2-ketopimelate → Pyruvate + Succinic semialdehyde  (cytosol)
   Genes: MAJGOJGM_00609

8. 4 hydroxyphenylacetate 3 monooxygenase FADH2, EC 1.14.14.9
   4 Hydroxyphenylacetic acid C8H8O3 + FADH2 + O2 → 3-4-Dihydroxyphenylacetate + FAD + H2O  (cytosol)
   Genes: MAJGOJGM_01000

9. 3 4 dihydroxyphenylacetate 2 3 dioxygenase, EC 1.13.11.15
   3-4-Dihydroxyphenylacetate + O2 → 2-Hydroxy-5-carboxymethylmuconate-Semialdehyde + H+  (cytosol)

10. 4 hydroxyphenylacetate 3 monooxygenase nadh, EC 1.14.14.9
   4 Hydroxyphenylacetic acid C8H8O3 + H+ + NADH + O2 → 3-4-Dihydroxyphenylacetate + H2O + NAD+  (cytosol)
   Genes: MAJGOJGM_01000

11. 4 hydroxyphenylacetate 3 monooxygenase nadh, EC 1.14.14.9
   4-Hydroxyphenylacetate + H+ + NADH + O2 → 3-4-Dihydroxyphenylacetate + H2O + NAD+  (cytosol)
   Genes: MAJGOJGM_01000

Subsystem: 4 hydroxyphenylacetate catabolism